A KEGG organism pathway
Organism: Thermotoga petrophila RKU-1 (Prokaryotes > Bacteria > Thermotogota > Thermotoga)
Projected from a reference pathway through KEGG orthologs, so not all of it need apply to this organism.

## Reaction sequence 1 (genes listed for only part of it)
(1) CO2 + D-Ribulose 1,5-bisphosphate => 3-Phospho-D-glycerate. Reaction R00024. No gene is listed for this step.
(2) 3-Phospho-D-glycerate => 3-Phospho-D-glyceroyl phosphate. ATP + 3-Phospho-D-glycerate <=> ADP + 3-Phospho-D-glyceroyl phosphate (R01512, EC 2.7.2.3). Catalysed by phosphoglycerate kinase: Tpet_0242.
(3) 3-Phospho-D-glyceroyl phosphate => D-Glyceraldehyde 3-phosphate. D-Glyceraldehyde 3-phosphate + Orthophosphate + NAD+ <=> 3-Phospho-D-glyceroyl phosphate + NADH + H+ (R01061, EC 1.2.1.12). Catalysed by glyceraldehyde 3-phosphate dehydrogenase (phosphorylating): Tpet_0243.
(4) D-Glyceraldehyde 3-phosphate <=> Glycerone phosphate (R01015, EC 5.3.1.1). Catalysed by triosephosphate isomerase (TIM): Tpet_0241.
(5) D-Glyceraldehyde 3-phosphate + Glycerone phosphate => D-Fructose 1,6-bisphosphate. D-Fructose 1,6-bisphosphate <=> Glycerone phosphate + D-Glyceraldehyde 3-phosphate (R01068, EC 4.1.2.13). Catalysed by fructose-bisphosphate aldolase, class II: Tpet_0651.
(6) D-Fructose 1,6-bisphosphate => D-Fructose 6-phosphate. Reaction R00762. No gene is listed for this step.
(7) D-Fructose 6-phosphate + D-Glyceraldehyde 3-phosphate <=> D-Erythrose 4-phosphate + D-Xylulose 5-phosphate (R01067, EC 2.2.1.1). Catalysed by transketolase: Tpet_1050.
(8) D-Erythrose 4-phosphate + Glycerone phosphate => Sedoheptulose 1,7-bisphosphate. Sedoheptulose 1,7-bisphosphate <=> Glycerone phosphate + D-Erythrose 4-phosphate (R01829, EC 4.1.2.13). Catalysed by fructose-bisphosphate aldolase, class II: Tpet_0651.
(9) From the product of step 7: D-Erythrose 4-phosphate + D-Fructose 6-phosphate => Sedoheptulose 7-phosphate + D-Glyceraldehyde 3-phosphate. Sedoheptulose 7-phosphate + D-Glyceraldehyde 3-phosphate <=> D-Erythrose 4-phosphate + D-Fructose 6-phosphate (R08575, EC 2.2.1.2). Catalysed by transaldolase: Tpet_0617.
(10) From the product of step 8: Sedoheptulose 1,7-bisphosphate => Sedoheptulose 7-phosphate. Reaction R01845. No gene is listed for this step.
(11) Sedoheptulose 7-phosphate + D-Glyceraldehyde 3-phosphate <=> D-Ribose 5-phosphate + D-Xylulose 5-phosphate (R01641, EC 2.2.1.1). Catalysed by transketolase: Tpet_1050.
(12) D-Ribose 5-phosphate <=> D-Ribulose 5-phosphate (R01056, EC 5.3.1.6). Catalysed by ribose 5-phosphate isomerase B: Tpet_1664.
(13) From the product of step 11: D-Xylulose 5-phosphate => D-Ribulose 5-phosphate. D-Ribulose 5-phosphate <=> D-Xylulose 5-phosphate (R01529, EC 5.1.3.1). Catalysed by ribulose-phosphate 3-epimerase: Tpet_1014.
(14) D-Ribulose 5-phosphate => D-Ribulose 1,5-bisphosphate. Reaction R01523. No gene is listed for this step.

## Further reactions
- Pyruvate => Phosphoenolpyruvate. ATP + Pyruvate + Orthophosphate <=> AMP + Phosphoenolpyruvate + Diphosphate (R00206, EC 2.7.9.1). Catalysed by pyruvate, orthophosphate dikinase: Tpet_0652.

The pathway described above: Carbon fixation in photosynthetic organisms - Thermotoga petrophila RKU-1
KEGG pathway tpt00710
Class: Metabolism > Energy metabolism
